One subsystem of MEint14260Balanced (celawson87/reverseEcology), a genome-scale metabolic model of an organism or community that the file does not name: 3 reactions and 1 gene.

reaction | equation | compartment | EC | gene rule | PMID
1,4-beta-D-Glucan glucohydrolase | H2O + CELB => 2 D-Glucose | cytoplasm | 3.2.1.74, 3.2.1.21 | kb|g.236131.CDS.1105 | -
beta-glucosidase (methyl-alpha-D-glucoside) | H2O + alpha-Methyl-D-glucoside <=> D-Glucose + Methanol | cytoplasm | 3.2.1.21 | kb|g.236131.CDS.1105 | -
beta-glucosidase | H2O + beta-Methylglucoside <=> D-Glucose + Methanol | cytoplasm | 3.2.1.21 | kb|g.236131.CDS.1105 | -

Subsystem: Beta-Glucoside Metabolism|Fructooligosaccharides(FOS) and Raffinose Utilization|Sugar utilization in Thermotogales|Sucrose Metabolism